A KEGG organism pathway
Organism: Sulfitobacter sp. LC.270.F.C4 (Prokaryotes > Bacteria > Alphaproteobacteria > Sulfitobacter)
The steps and any description are KEGG's general ones. This genome's genes are matched to them by orthology.
Only part of this genome's gene assignments is listed here.

Reactions
- alpha-D-Glucosamine 1-phosphate => N-Acetyl-alpha-D-glucosamine 1-phosphate. Acetyl-CoA + alpha-D-Glucosamine 1-phosphate <=> CoA + N-Acetyl-alpha-D-glucosamine 1-phosphate (R05332, EC 2.3.1.157). Catalysed by bifunctional UDP-N-acetylglucosamine pyrophosphorylase / glucosamine-1-phosphate N-acetyltransferase: glmU (R1T45_11565).
- N-Acetyl-alpha-D-glucosamine 1-phosphate => UDP-N-acetyl-alpha-D-glucosamine. UTP + N-Acetyl-alpha-D-glucosamine 1-phosphate <=> Diphosphate + UDP-N-acetyl-alpha-D-glucosamine (R00416, EC 2.7.7.23). Catalysed by bifunctional UDP-N-acetylglucosamine pyrophosphorylase / glucosamine-1-phosphate N-acetyltransferase: glmU.
- UDP-N-acetyl-alpha-D-glucosamine => UDP-N-acetyl-3-(1-carboxyvinyl)-D-glucosamine. Phosphoenolpyruvate + UDP-N-acetyl-alpha-D-glucosamine <=> UDP-N-acetyl-3-(1-carboxyvinyl)-D-glucosamine + Orthophosphate (R00660, EC 2.5.1.7). Catalysed by UDP-N-acetylglucosamine 1-carboxyvinyltransferase: murA (R1T45_20115).

The pathway described above: Biosynthesis of nucleotide sugars - Sulfitobacter sp. LC.270.F.C4
KEGG pathway slcz01250
Class: Pathway map
